One subsystem of H_volcanii_curated (amyschmid/Haloferax-volcanii-model), a genome-scale metabolic model of an organism or community that the file does not name: 7 reactions and 14 genes.
The model file names no subsystems; reactions are grouped by the subsystem or pathway that their identifiers have in BiGG, VMH, KEGG or MetaCyc, so a group may be only a fragment of its pathway.

reaction | equation | compartment | EC | gene rule | PMID
dTTP:alpha-D-glucose-1-phosphate thymidylyltransferase | Glucose-1-phosphate + TTP <=> PPi + dTDPglucose | cytosol_0 | 2.7.7.24 | (fig|309800__SBML_DOT6SBML_DOT__peg.933) or (fig|309800__SBML_DOT6SBML_DOT__peg.3002) or (fig|309800__SBML_DOT6SBML_DOT__peg.2489) or (fig|309800__SBML_DOT6SBML_DOT__peg.942) or (fig|309800__SBML_DOT6SBML_DOT__peg.2045) | -
dTDPglucose 4,6-hydro-lyase | dTDPglucose => H2O + dTDP-4-oxo-6-deoxy-D-glucose | cytosol_0 | 4.2.1.46 | fig|309800__SBML_DOT6SBML_DOT__peg.3005 | -
dTDP-4-dehydro-6-deoxy-D-glucose 3,5-epimerase | dTDP-4-oxo-6-deoxy-D-glucose <=> dTDP-4-oxo-L-rhamnose | cytosol_0 | 5.1.3.13 | fig|309800__SBML_DOT6SBML_DOT__peg.3001 | -
dTDP-6-deoxy-L-mannose:NADP+ 4-oxidoreductase | NADP + dTDP-rhamnose <=> NADPH + H+ + dTDP-4-oxo-L-rhamnose | cytosol_0 | 1.1.1.133 | (fig|309800__SBML_DOT6SBML_DOT__peg.3004) or (fig|309800__SBML_DOT6SBML_DOT__peg.3004) | -
1D myo Inositol 3 phosphate phosphohydrolase | H2O + Inositol 3-phosphate => Phosphate + L-Inositol | cytosol_0 | 3.1.3.25 | (fig|309800__SBML_DOT6SBML_DOT__peg.285) or (fig|309800__SBML_DOT6SBML_DOT__peg.3796) or (fig|309800__SBML_DOT6SBML_DOT__peg.250) | -
myo-Inositol:NAD+ 2-oxidoreductase | NAD + L-Inositol <=> NADH + H+ + 2-Inosose | cytosol_0 | 1.1.1.18 | (fig|309800__SBML_DOT6SBML_DOT__peg.3651) or (fig|309800__SBML_DOT6SBML_DOT__peg.102) | -
ATP:D-glucose 6-phosphotransferase | ATP + D-Glucose <=> ADP + H+ + D-glucose-6-phosphate | cytosol_0 | 2.7.1.1, 2.7.1.2 | fig|309800__SBML_DOT6SBML_DOT__peg.1388 | -

Genes: fig|309800__SBML_DOT6SBML_DOT__peg.3001, fig|309800__SBML_DOT6SBML_DOT__peg.3005, fig|309800__SBML_DOT6SBML_DOT__peg.3651, fig|309800__SBML_DOT6SBML_DOT__peg.102, fig|309800__SBML_DOT6SBML_DOT__peg.933, fig|309800__SBML_DOT6SBML_DOT__peg.3002, fig|309800__SBML_DOT6SBML_DOT__peg.2489, fig|309800__SBML_DOT6SBML_DOT__peg.942, fig|309800__SBML_DOT6SBML_DOT__peg.2045, fig|309800__SBML_DOT6SBML_DOT__peg.285, fig|309800__SBML_DOT6SBML_DOT__peg.3796, fig|309800__SBML_DOT6SBML_DOT__peg.250, fig|309800__SBML_DOT6SBML_DOT__peg.1388, fig|309800__SBML_DOT6SBML_DOT__peg.3004

Subsystem: Streptomycin biosynthesis